Pathway: Ubiquinone and other terpenoid-quinone biosynthesis - Corynebacterium pseudotuberculosis 48252
KEGG pathway cpse00130
Organism: Corynebacterium pseudotuberculosis 48252 (Prokaryotes > Bacteria > Actinomycetota > Corynebacterium)
Projected from a reference pathway through KEGG orthologs, so not all of it need apply to this organism.
Class: Metabolism > Metabolism of cofactors and vitamins

Ubiquinone (UQ), also called coenzyme Q, and plastoquinone (PQ) are electron carriers in oxidative phosphorylation and photosynthesis, respectively. The quinoid nucleus of ubiquinone is derived from the shikimate pathway; 4-hydroxybenzoate is directly formed from chorismate in bacteria, while it can be formed from either chorismate or tyrosine in yeast. The following biosynthesis of terpenoid moiety involves reactions of prenylation, decarboxylation, and three hydroxylations alternating with three methylations. The order of these reactions are somewhat different between bacteria and yeast. Phylloquinone (vitamin K1), menaquinone (vitamin K2), and tocopherol (vitamin E) are fat-soluble vitamins. Phylloquinone is a compound present in all photosynthetic plants serving as a cofactor for photosystem I-mediated electron transport. Menaquinone is an obligatory component of the electron-transfer pathway in bacteria.

## Menaquinone biosynthesis, chorismate (+ polyprenyl-PP) => menaquinol (module M00116, partly present)
Step 1: Chorismate <=> Isochorismate (R01717, EC 5.4.4.2). Catalysed by isochorismate synthase: CPTA_01465.
Step 2: Isochorismate => 2-Succinyl-5-enolpyruvyl-6-hydroxy-3-cyclohexene-1-carboxylate. Isochorismate + 2-Oxoglutarate <=> 2-Succinyl-5-enolpyruvyl-6-hydroxy-3-cyclohexene-1-carboxylate + CO2 (R08165, EC 2.2.1.9). Catalysed by 2-succinyl-5-enolpyruvyl-6-hydroxy-3-cyclohexene-1-carboxylate synthase: CPTA_00829.
Step 3: 2-Succinyl-5-enolpyruvyl-6-hydroxy-3-cyclohexene-1-carboxylate => (1R,6R)-6-Hydroxy-2-succinylcyclohexa-2,4-diene-1-carboxylate. Reaction R08166. No gene is listed for this step.
Step 4: (1R,6R)-6-Hydroxy-2-succinylcyclohexa-2,4-diene-1-carboxylate => 2-Succinylbenzoate. 2-Succinylbenzoate + H2O <=> (1R,6R)-6-Hydroxy-2-succinylcyclohexa-2,4-diene-1-carboxylate (R04031, EC 4.2.1.113). Catalysed by o-succinylbenzoate synthase: CPTA_00828.
Step 5: 2-Succinylbenzoate => 2-Succinylbenzoyl-CoA. ATP + 2-Succinylbenzoate + CoA <=> AMP + Diphosphate + 2-Succinylbenzoyl-CoA (R04030, EC 6.2.1.26). Catalysed by o-succinylbenzoate---CoA ligase: CPTA_00825.
Step 6: 2-Succinylbenzoyl-CoA <=> 1,4-Dihydroxy-2-naphthoyl-CoA. 2-Succinylbenzoyl-CoA <=> 1,4-Dihydroxy-2-naphthoyl-CoA + H2O (R07263, EC 4.1.3.36). Catalysed by naphthoate synthase: CPTA_00826.
Step 7: 1,4-Dihydroxy-2-naphthoyl-CoA => 1,4-Dihydroxy-2-naphthoate. 1,4-Dihydroxy-2-naphthoyl-CoA + H2O <=> 1,4-Dihydroxy-2-naphthoate + CoA (R07262, EC 3.1.2.28). Catalysed by 1,4-dihydroxy-2-naphthoyl-CoA hydrolase: CPTA_01577.
Step 8: 1,4-Dihydroxy-2-naphthoate + all-trans-Polyprenyl diphosphate => Demethylmenaquinol. all-trans-Polyprenyl diphosphate + 1,4-Dihydroxy-2-naphthoate <=> Demethylmenaquinol + Diphosphate + CO2 (R10757, EC 2.5.1.74). Catalysed by 1,4-dihydroxy-2-naphthoate polyprenyltransferase: CPTA_00824.
Step 9: Demethylmenaquinol => Menaquinol. Demethylmenaquinol + S-Adenosyl-L-methionine <=> Menaquinol + S-Adenosyl-L-homocysteine (R09736, EC 2.1.1.163). Catalysed by demethylmenaquinone methyltransferase / 2-methoxy-6-polyprenyl-1,4-benzoquinol methylase: CPTA_00832.

## Further reactions
* 2-Methoxy-6-all-trans-polyprenyl-1,4-benzoquinol => 5-Methoxy-2-methyl-3-(all-trans-polyprenyl)benzene-1,4-diol. S-Adenosyl-L-methionine + 2-Methoxy-6-all-trans-polyprenyl-1,4-benzoquinol <=> S-Adenosyl-L-homocysteine + 5-Methoxy-2-methyl-3-(all-trans-polyprenyl)benzene-1,4-diol (R09737, EC 2.1.1.201). Catalysed by demethylmenaquinone methyltransferase / 2-methoxy-6-polyprenyl-1,4-benzoquinol methylase: CPTA_00832.
* 2-Polyprenyl-6-methoxy-1,4-benzoquinone + S-Adenosyl-L-methionine <=> 2-Polyprenyl-3-methyl-6-methoxy-1,4-benzoquinone + S-Adenosyl-L-homocysteine (R08774). Catalysed by demethylmenaquinone methyltransferase / 2-methoxy-6-polyprenyl-1,4-benzoquinol methylase: CPTA_00832.
